AGORA2 Bacillus mycoides BHP: Purine synthesis
Organism: Bacillus mycoides BHP
11 reactions and 12 genes.

1. adenylsuccinate lyase (ADSL1r), EC 4.3.2.2
   N6-(1,2-Dicarboxyethyl)-AMP ⇌ AMP + Fumarate  (cytosol)
   Genes: Bacillus_mycoides_BHP__.RAST.CDS.3002
   Rhea 16856; KEGG R01083; MetaNetX MNXR95493

2. adenylosuccinate lyase (ADSL2r), EC 4.3.2.2
   (S)-2-[5-Amino-1-(5-phospho-D-ribosyl)imidazole-4-carboxamido]succinate ⇌ 5-Amino-1-(5-Phospho-D-ribosyl)imidazole-4-carboxamide + Fumarate  (cytosol)
   Genes: Bacillus_mycoides_BHP__.RAST.CDS.3002
   MetaNetX MNXR95494

3. Phosphoribosylaminoimidazolecarboxamide Formyltransferase (AICART), EC 2.1.2.3
   10-Formyltetrahydrofolate + 5-Amino-1-(5-Phospho-D-ribosyl)imidazole-4-carboxamide ⇌ 5-Formamido-1-(5-phospho-D-ribosyl)imidazole-4-carboxamide + 5,6,7,8-Tetrahydrofolate  (cytosol)
   Genes: Bacillus_mycoides_BHP__.RAST.CDS.3010 and Bacillus_mycoides_BHP__.RAST.CDS.3010
   Rhea 22195; KEGG R04560; MetaNetX MNXR95639

4. IMP Cyclohydrolase (IMPC), EC 2.1.2.3, 3.5.4.10
   H2O + IMP ⇌ 5-Formamido-1-(5-phospho-D-ribosyl)imidazole-4-carboxamide  (cytosol)
   Genes: Bacillus_mycoides_BHP__.RAST.CDS.3010 and Bacillus_mycoides_BHP__.RAST.CDS.3010
   Rhea 18448; KEGG R01127; MetaNetX MNXR100783

5. Glutamine Phosphoribosyldiphosphate Amidotransferase (GLUPRT), EC 2.4.2.14
   L-glutamine + H2O + 5-Phospho-alpha-D-ribose 1-diphosphate → L-glutamate + Diphosphate + 5-Phospho-beta-D-ribosylamine  (cytosol)
   Genes: Bacillus_mycoides_BHP__.RAST.CDS.3007
   Rhea 14908; KEGG R01072; MetaNetX MNXR100287

6. phosphoribosylglycinamide synthetase (PRAGS), EC 6.3.4.13
   ATP + Glycine + 5-Phospho-beta-D-ribosylamine → ADP + N1-(5-Phospho-D-ribosyl)glycinamide + H+ + phosphate  (cytosol)
   Genes: Bacillus_mycoides_BHP__.RAST.CDS.3011
   MetaNetX MNXR69784

7. phosphoribosylglycinamide formyltransferase, irreversible (GARFTi), EC 2.1.2.2
   10-Formyltetrahydrofolate + N1-(5-Phospho-D-ribosyl)glycinamide → N2-Formyl-N1-(5-phospho-D-ribosyl)glycinamide + H+ + 5,6,7,8-Tetrahydrofolate  (cytosol)
   Genes: Bacillus_mycoides_BHP__.RAST.CDS.3009
   MetaNetX MNXR2551

8. Phosphoribosylformylglycinamidine Synthase (PRFGS), EC 6.3.5.3
   ATP + N2-Formyl-N1-(5-phospho-D-ribosyl)glycinamide + L-glutamine + H2O → ADP + 2-(Formamido)-N1-(5-phospho-D-ribosyl)acetamidine + L-glutamate + H+ + phosphate  (cytosol)
   Genes: Bacillus_mycoides_BHP__.RAST.CDS.3004 and Bacillus_mycoides_BHP__.RAST.CDS.3006 and Bacillus_mycoides_BHP__.RAST.CDS.3005
   MetaNetX MNXR103165

9. phosphoribosylaminoimidazole synthase (PRAIS), EC 6.3.3.1
   ATP + 2-(Formamido)-N1-(5-phospho-D-ribosyl)acetamidine → ADP + 5-amino-1-(5-phospho-D-ribosyl)imidazole + 2 H+ + phosphate  (cytosol)
   Genes: Bacillus_mycoides_BHP__.RAST.CDS.3008
   MetaNetX MNXR103157

10. Phosphoribosylaminoimidazole carboxylase (AIRC4), EC 4.1.1.21
   5-amino-1-(5-phospho-D-ribosyl)imidazole + ATP + Bicarbonate → 5-amino-1-(5-phospho-D-ribosyl)imidazole-4-carboxylate + ADP + H+ + phosphate  (cytosol)
   Genes: Bacillus_mycoides_BHP__.RAST.CDS.3001 and Bacillus_mycoides_BHP__.RAST.CDS.3000
   MetaNetX MNXR79878

11. phosphoribosylaminoimidazolesuccinocarboxamide synthase (PRASCSi), EC 6.3.2.6
   5-amino-1-(5-phospho-D-ribosyl)imidazole-4-carboxylate + L-aspartate + ATP → (S)-2-[5-Amino-1-(5-phospho-D-ribosyl)imidazole-4-carboxamido]succinate + ADP + H+ + phosphate  (cytosol)
   Genes: Bacillus_mycoides_BHP__.RAST.CDS.3003
   MetaNetX MNXR103158